Cardiolipin Biosynthesis CL(14:1(9Z)/15:1(11Z)/15:1(9Z)/16:1(9Z)) (SMP0009978, PW010836)

Organism: Saccharomyces cerevisiae
Category: Metabolite Pathway / Metabolic

Description:
The biosynthesis of cardiolipin (CL) begins in the endoplasmic reticulum. Glycerone phosphate interacts with an NADPH resulting in the release of NADP and glycerol 3-phosphate. Glycerol 3-phosphate reacts with glycerol-3-phosphate O-acyltransferase resulting in the release of 1-acyl-sn-glycerol 3-phosphate (lysophosphatidic acid or LysoPA). The resulting compound reacts with an acyl-CoA via lysophosphatidate acyltransferase, resulting in the release of a phosphatidic acid (PA or 1,2-diacyl-sn-glycerol 3-phosphate). Phosphatidic acid is transported to the mitochondrial outer membrane. Once in, it gets transported into the mitochondrial inner membrane. The phosphatidic acid reacts with cytidine triphosphate through a phosphatidate cytidyltransferase resulting in the release of a CDP-diacylglycerol (CDP-DG). The resulting compound reacts with a glycerol 3-phosphate through a CDP-diacylglycerol-glycerol-3-phosphate 3-phosphatidyltransferase resulting in the release of cytidine monophosphate and phosphatidylglycerophosphate (PGP). PGP reacts with phosphatidylglycerophosphatase GEP4 resulting in the release of phosphatidylglycerol (PG). PG reacts with a CDP-DG through a cardiolipin synthase resulting in the release of CL and cytidine monophosphate. Cardiolipin remodelling begins with the removal of an acyl chain to form 1-monolysocardiolipin (1-MLCL) via the lipase Cld1p. This is followed by the enzyme Taz1p transferring an acyl chain from a phospholipid (e.g. phosphatidylcholine) to reform cardiolipin.

Steps:
1. Hydrogen Ion + Glycerone phosphate + NADPH => NADP + Glycerol 3-phosphate
2. (2E)-Hexadecenoyl-CoA + Glycerol 3-phosphate => Coenzyme A + 1-palmitoylglycerol 3-phosphate; catalysed by Glycerol-3-phosphate O-acyltransferase (GPT2, SCT1)
3. Palmityl-CoA + 1-palmitoylglycerol 3-phosphate => Coenzyme A + PA(14:1(9Z)/15:1(11Z)); catalysed by oleoyl-CoA: lysophosphatidate acyltransferase (LOA1, ALE1, TGL4, SLC1, TGL5)
4. Transport: PA(14:1(9Z)/15:1(11Z)) [Mitochondrial Outer Membrane] => PA(14:1(9Z)/15:1(11Z)) [Inner Membrane]; transporter: Ups1/Mdm35p heterodimer (UPS1, MDM35)
5. Transport: PA(14:1(9Z)/15:1(11Z)) [Endoplasmic Reticulum] => PA(14:1(9Z)/15:1(11Z)) [Mitochondrial Outer Membrane]; transporter: ERMES COMPLEX (MMM1, MDM12, MDM10, MDM34)
6. Cytidine triphosphate + Hydrogen Ion + PA(14:1(9Z)/15:1(11Z)) => Pyrophosphate + CDP-DG(14:1(9Z)/15:1(11Z)); catalysed by Phosphatidate cytidylyltransferase (CDS1, TAM41); EC 2.7.7.41
7. Glycerol 3-phosphate + CDP-DG(14:1(9Z)/15:1(11Z)) => Cytidine monophosphate + PGP(16:0/16:0) + Hydrogen Ion; catalysed by CDP-diacylglycerol--glycerol-3-phosphate 3-phosphatidyltransferase (PGS1); EC 2.7.8.5
8. Water + PGP(16:0/16:0) => PG(16:0/16:0) + Phosphate; catalysed by Phosphatidylglycerophosphatase GEP4, mitochondrial (GEP4); EC 3.1.3.27
9. PG(16:0/16:0) + CDP-DG(15:1(9Z)/16:1(9Z)) => Cytidine monophosphate + CL(14:1(9Z)/15:1(11Z)/15:1(9Z)/16:1(9Z)) + Hydrogen Ion; catalysed by Cardiolipin synthase (CMP-forming) (CRD1); EC 2.7.8.41
10. CL(14:1(9Z)/15:1(11Z)/15:1(9Z)/16:1(9Z)) => CL(14:1(9Z)/15:1(11Z)/15:1(9Z)/16:1(9Z)) (the change is not specified)
11. CL(14:1(9Z)/15:1(11Z)/15:1(9Z)/16:1(9Z)) => 1-MLCL(0:0/16:0/16:0/16:0); catalysed by lipase Cldp1 (CENPK1137D_3078)
12. 1-MLCL(0:0/16:0/16:0/16:0) => 2-MLCL(16:0/16:0/16:0/0:0)
13. 2-MLCL(16:0/16:0/16:0/0:0) => 2-MLCL(16:0/16:0/16:0/0:0) (the change is not specified)
14. 2-MLCL(16:0/16:0/16:0/0:0) => CL(14:1(9Z)/15:1(11Z)/15:1(9Z)/16:1(9Z)); catalysed by transacylase Taz1p (CENPK1137D_1833)

Proteins:
Glycerol-3-phosphate O-acyltransferase 2 (GPT2, P36148); Glycerol-3-phosphate O-acyltransferase 1 (SCT1, P32784); acyl-CoA:lyso-phospholipid acyltransferase (ALE1, Q08548); Probable 1-acyl-sn-glycerol-3-phosphate acyltransferase (SLC1, P33333); Lipase 4 (TGL4, P36165); Lysophosphatidic acid:oleoyl-CoA acyltransferase 1 (LOA1, Q06508); Lipase 5 (TGL5, Q12043); CDP-diacylglycerol--glycerol-3-phosphate 3-phosphatidyltransferase (PGS1, P25578); Phosphatidate cytidylyltransferase, mitochondrial (TAM41, P53230); Phosphatidylglycerophosphatase GEP4, mitochondrial (GEP4, P38812); Protein UPS1, mitochondrial (UPS1, Q05776); Mitochondrial distribution and morphology protein 34 (MDM34, P53083); Phosphatidate cytidylyltransferase (CDS1, P38221); Mitochondrial distribution and morphology protein 35 (MDM35, O60200); Maintenance of mitochondrial morphology protein 1 (MMM1, P41800); Mitochondrial distribution and morphology protein 10 (MDM10, P18409); Mitochondrial distribution and morphology protein 12 (MDM12, Q92328); Cardiolipin synthase (CMP-forming) (CRD1, Q07560); lipase Cldp1 (CENPK1137D_3078, N1P9W4); transacylase Taz1p (CENPK1137D_1833, N1NWI7)

Metabolites:
(2E)-Hexadecenoyl-CoA; 1-MLCL(0:0/16:0/16:0/16:0); 1-palmitoylglycerol 3-phosphate; 2-MLCL(16:0/16:0/16:0/0:0); CDP-DG(14:1(9Z)/15:1(11Z)); CDP-DG(15:1(9Z)/16:1(9Z)); CL(14:1(9Z)/15:1(11Z)/15:1(9Z)/16:1(9Z)); Coenzyme A; Cytidine monophosphate; Cytidine triphosphate; Glycerol 3-phosphate; Glycerone phosphate; Hydrogen Ion; NADP; NADPH; PA(14:1(9Z)/15:1(11Z)); PG(16:0/16:0); PGP(16:0/16:0); Palmityl-CoA; Phosphate; Pyrophosphate; Water

References:
PMID 8196651, PMID 7961476, PMID 15210723, PMID 7476212, PMID 8789261, PMID 9169874, PMID 11544256, PMID 8196765, PMID 24374639, PMID 7608137, PMID 1332308, PMID 8972579, PMID 8203164